Model Exported from COBRA Toolbox (Robaina/cgem_galapagos): Exchange Reaction
Organism: Prochlorococcus marinus subsp. pastoris str. CCMP1986
75 reactions.

Boundary reactions, extracellular, leaves the system: Amino sugars pool; Adenosine 3_5-bisphosphate; Acyl-carrier protein; Apo-(acyl-carrier-protein); Thioredoxin; Free fatty acids; Artificial Protein biomass precursor; Cobamide coenzyme; Biotin; FAD; Glycolaldehyde; Lipoylprotein; Menaquinone; Methanol; Nicotinate; S-Adenosyl-4-methylthio-2-oxobutanoate; S-Methyl-5-thio-D-ribose; N-Acetylornithine; THF-polyglutamate; Thiamin diphosphate; tRNA; Glycolate; Biomass; Cadaverine; CO2; CO; Cyanate; Glycogen; H2O; H+; O2; Spermine; Thiosulfate; Urea; L-Alanine; L-Arginine; L-Asparagine; L-Aspartate; L-Cystine; L-Glutamate; L-Glutamine; Glycine; L-Histidine; L-Isoleucine; L-Leucine; L-Lysine; L-Methionine; L-Phenylalanine; L-Proline; L-Serine; L-Threonine; L-Tryptophan; L-Tyrosine; L-Valine; D-Glucose; sn-Glycerol 3-phosphate; Lipid A disaccharide; Phosphonate.
Boundary reactions, extracellular, closed by default: amino acid pool e.
Boundary reactions, extracellular, both ways: Ammonia; Ca2+; Cl-; Cobalt ion; Copper; Orthophosphate; Hydrogen sulfide; HCO3-; Fe2+; photon; Magnesium cation; Molybdenum; K+; Selenate; Sulfate; Zn2+.